One subsystem of 1778.15 (emmamglass/ProbioticsAndWomensHealth), a genome-scale metabolic model of Mycobacterium gordonae: 5 reactions and 11 genes.
The model file names no subsystems; reactions are grouped by the subsystem or pathway that their identifiers have in BiGG, VMH, KEGG or MetaCyc, so a group may be only a fragment of its pathway.
Gene identifiers with a prefix, such as nod:FOH10_24330, appear to be sequence matches in KEGG and can belong to other species.

1. D-fructose-6-phosphate D-erythrose-4-phosphate-lyase (adding phosphate, acetyl-phosphate-forming), EC 4.1.2.22
   6-O-phosphonato-beta-D-fructofuranose + Phosphate -> H2O + Acetylphosphate + D-Erythrose4-phosphate  (cytosol)
   Genes: nod:FOH10_24330 or mia:OCU_26710

2. Sedoheptulose 1,7-Bisphosphate D-Glyceraldehyde-3-Phosphate-Lyase, EC 4.1.2.-, 4.1.2.13
   Glycerone-phosphate + D-Erythrose4-phosphate <-> Sedoheptulose 1,7-bisphosphate  (cytosol)
   Genes: mcht:MCHIJ_47240 or mkn:MKAN_17620 or mxe:MYXE_07230

3. Transketolase, Putative, EC 2.2.1.1
   D-fructose-6-phosphate + Glyceraldehyde3-phosphate <-> D-Xylulose5-phosphate + D-Erythrose4-phosphate  (cytosol)
   Genes: mchi:AN480_28550 or mshg:MSG_02123 or rfa:A3L23_04943

4. 5-phosphoribulose kinase, EC 2.7.1.19
   ATP + D-Ribulose5-phosphate <-> ADP + H+ + D-Ribulose 1,5-bisphosphate  (cytosol)
   Genes: mchi:AN480_28720

5. 3-phospho-D-glycerate carboxy-lyase (dimerizing), EC 4.1.1.39
   H2O + CO2 + D-Ribulose 1,5-bisphosphate <-> 2 H+ + 2 3-Phosphoglycerate  (cytosol)
   Genes: mll:B1R94_18940 or mcht:MCHIJ_47220

Genes: mll:B1R94_18940, mcht:MCHIJ_47220, nod:FOH10_24330, mia:OCU_26710, mchi:AN480_28720, mcht:MCHIJ_47240, mkn:MKAN_17620, mxe:MYXE_07230, mchi:AN480_28550, mshg:MSG_02123, rfa:A3L23_04943

Subsystem: Carbon fixation in photosynthetic organisms